Pyrimidine catabolism in an organism or community that the file does not name
Subsystem of MYb375 (Mvgnu/glyclact), a genome-scale metabolic model of an organism or community that the file does not name. It holds 5 reactions and 3 genes.
The model file names no subsystems; reactions are grouped by the subsystem or pathway that their identifiers have in BiGG, VMH, KEGG or MetaCyc, so a group may be only a fragment of its pathway.

1. Dihydropyrimidinase (dihydrothymine), EC 3.5.2.2
   5,6-Dihydrothymine + H2O → 3-Ureidoisobutyrate + H+  (cytosol)

2. Beta-ureidopropionase (D-3-amino-isobutanoate forming)
   3-Ureidoisobutyrate + H2O + 2 H+ → D-3-Amino-isobutanoate + CO2 + Ammonium  (cytosol)
   Genes: NOEGBLFC_00556

3. Dihydrouracil dehydrogenase (NADP), EC 1.3.1.2
   5,6-dihydrouracil + NADP+ ⇌ H+ + NADPH + Uracil  (cytosol)
   Genes: NOEGBLFC_04681

4. Dihydrothymin dehydrogenase (NADP), EC 1.3.1.2
   5,6-Dihydrothymine + NADP+ ⇌ H+ + NADPH + Thymine  (cytosol)
   Genes: NOEGBLFC_04681

5. B-ureidopropionase, EC 3.5.1.6
   N-Carbamoyl-beta-alanine + H2O + 2 H+ → Beta-Alanine + CO2 + Ammonium  (cytosol)
   Genes: NOEGBLFC_02711

Genes: NOEGBLFC_00556, NOEGBLFC_04681, NOEGBLFC_02711